Butanoate metabolism in an organism or community that the file does not name
Subsystem of Phyllobacterium_sp_MAG_01_testmultiplegenomes (TheMEMOLab/SalmonMicrobialGenomeAtlas_SMGA), a genome-scale metabolic model of an organism or community that the file does not name. It holds 6 reactions and 12 genes.

reaction | equation | compartment | EC | gene rule | PMID
ACOAD1f: acyl-CoA dehydrogenase (butanoyl-CoA) | Butanoyl-CoA + FAD <-> crotonoyl-CoA(4-) + FADH2 | cytosol | 1.3.3.6, 1.3.8.1, 1.3.8.7 | Phyllobacterium_sp._MAG_01__testmultiplegenomes.RAST.CDS.3334 or Phyllobacterium_sp._MAG_01__testmultiplegenomes.RAST.CDS.2934 or Phyllobacterium_sp._MAG_01__testmultiplegenomes.RAST.CDS.239 or Phyllobacterium_sp._MAG_01__testmultiplegenomes.RAST.CDS.1880 or Phyllobacterium_sp._MAG_01__testmultiplegenomes.RAST.CDS.619 | -
ACTNDH: acetoin dehydrogenase complex | (R)-Acetoin + CoA + NAD+ <-> Acetaldehyde + Acetyl-CoA + H+ + NADH | cytosol | - | Phyllobacterium_sp._MAG_01__testmultiplegenomes.RAST.CDS.2460 or Phyllobacterium_sp._MAG_01__testmultiplegenomes.RAST.CDS.2459 | -
BDH: (R)-3-Hydroxybutanoate:NAD+ oxidoreductase | (R)-3-hydroxybutyrate + NAD+ <-> Acetoacetate + H+ + NADH | cytosol | 1.1.1.30 | Phyllobacterium_sp._MAG_01__testmultiplegenomes.RAST.CDS.3330 | -
GLUTCOADH2: glutaryl-CoA dehydrogenase | FAD + glutaryl-CoA(5-) + H+ -> crotonoyl-CoA(4-) + CO2 + FADH2 | cytosol | - | Phyllobacterium_sp._MAG_01__testmultiplegenomes.RAST.CDS.2934 or Phyllobacterium_sp._MAG_01__testmultiplegenomes.RAST.CDS.3334 or Phyllobacterium_sp._MAG_01__testmultiplegenomes.RAST.CDS.619 or Phyllobacterium_sp._MAG_01__testmultiplegenomes.RAST.CDS.1880 or Phyllobacterium_sp._MAG_01__testmultiplegenomes.RAST.CDS.239 | -
PHPB2i: acetoacetyl-CoA reductase reversible | Acetoacetyl-CoA + H+ + NADPH -> (S)-3-hydroxybutanoyl-CoA(4-) + NADP+ | cytosol | - | Phyllobacterium_sp._MAG_01__testmultiplegenomes.RAST.CDS.3327 or Phyllobacterium_sp._MAG_01__testmultiplegenomes.RAST.CDS.2888 or Phyllobacterium_sp._MAG_01__testmultiplegenomes.RAST.CDS.2546 | -
SSALyr: succinate-semialdehyde dehydrogenase (NADP), reversible | H2O + NADP+ + Succinic semialdehyde <-> 2 H+ + NADPH + Succinate | cytosol | - | Phyllobacterium_sp._MAG_01__testmultiplegenomes.RAST.CDS.1789 | -

Genes: Phyllobacterium_sp._MAG_01__testmultiplegenomes.RAST.CDS.3334, Phyllobacterium_sp._MAG_01__testmultiplegenomes.RAST.CDS.2934, Phyllobacterium_sp._MAG_01__testmultiplegenomes.RAST.CDS.239, Phyllobacterium_sp._MAG_01__testmultiplegenomes.RAST.CDS.1880, Phyllobacterium_sp._MAG_01__testmultiplegenomes.RAST.CDS.619, Phyllobacterium_sp._MAG_01__testmultiplegenomes.RAST.CDS.2460, Phyllobacterium_sp._MAG_01__testmultiplegenomes.RAST.CDS.2459, Phyllobacterium_sp._MAG_01__testmultiplegenomes.RAST.CDS.3330, Phyllobacterium_sp._MAG_01__testmultiplegenomes.RAST.CDS.3327, Phyllobacterium_sp._MAG_01__testmultiplegenomes.RAST.CDS.2888, Phyllobacterium_sp._MAG_01__testmultiplegenomes.RAST.CDS.2546, Phyllobacterium_sp._MAG_01__testmultiplegenomes.RAST.CDS.1789